Organism: Haemophilus somnus 2336
Category: Metabolite Pathway / Metabolic
Propagated by homology from SMP0653487

Description:
The metabolism of 1-Acyl-sn-glycero-3-phosphoethanolamine compounds represents a tightly coordinated sequence of biosynthetic and degradative processes that connect lipid metabolism with central carbon pathways such as glycolysis. The pathway typically begins with the formation of glycerol 3-phosphate, generated through the NADPH-dependent reduction of dihydroxyacetone phosphate (DHAP) by glycerol-3-phosphate dehydrogenase, linking the lipid pathway to glycolytic intermediates. This glycerol 3-phosphate then serves as a foundational scaffold for phospholipid biosynthesis. In the first acylation step, glycerol-3-phosphate acyltransferase transfers an acyl group from a corresponding acyl-CoA (such as lauroyl-, myristoyl-, or palmitoyl-CoA) to the sn-1 position, producing a lysophosphatidic acid (LysoPA) species. A second acyl chain, typically unsaturated, is added at the sn-2 position by 1-acylglycerol-3-phosphate O-acyltransferase, forming a fully acylated phosphatidic acid (PA). This PA is then activated by CDP-diglyceride synthetase using cytidine triphosphate (CTP) to yield CDP-diacylglycerol (CDP-DG), a key intermediate in the biosynthesis of phospholipids. Through the action of phosphatidylserine synthase, L-serine is incorporated to form phosphatidylserine (PS), which is subsequently decarboxylated by phosphatidylserine decarboxylase to produce phosphatidylethanolamine (PE). This PE can then undergo N-acylation of its ethanolamine headgroup, catalyzed by phospholipase A1, which transfers an additional acyl group (often saturated) from an acyl-CoA to form 1-Acyl-sn-glycero-3-phosphoethanolamine (N-acyl-PE). At this point, the N-acyl-PE molecule may function as a membrane-associated signaling or structural lipid. However, it can also be routed back into central metabolism. Glycerophosphoryl diester phosphodiesterase hydrolyzes the compound to yield 1-acyl-sn-glycerol 3-phosphate, ethanolamine, and a proton. The liberated ethanolamine is further catabolized by ethanolamine ammonia-lyase, which converts it into acetaldehyde and ammonia. Acetaldehyde is then oxidized by acetaldehyde dehydrogenase in the presence of NAD⁺ and Coenzyme A to form acetyl-CoA, a core metabolic intermediate that feeds directly into the TCA cycle or glycolysis via the acetyl-CoA.

Pathway: 1-Acyl-sn-glycero-3-phosphoethanolamine (N-C16:0) metabolism (SMP0710199)